Complex alcohol metabolism in Saccharomyces cerevisiae S288C
Subsystem of tarmod4 (hongzhonglu/AlphaGEM), a genome-scale metabolic model of Saccharomyces cerevisiae S288C. It holds 21 reactions and 38 genes.

1. 3-isopropylmalate 3-methyltransferase (r_0059), EC 2.1.1.145
   (2R,3S)-3-isopropylmalate + S-adenosyl-L-methionine -> 3-hydroxy-2-isopropyl-4-methoxy-4-oxobutanoate + S-adenosyl-L-homocysteine  (cytosol)
   Genes: Q9UTA8 or O13871 or O74529 or Q9UTA9
   Evidence: PMID 15147181

2. 3-methyl-2-oxobutanoate decarboxylase (r_0062), EC 4.1.1.-, 4.1.1.1, 4.1.1.43, 4.1.1.74
   3-methyl-2-oxobutanoate + H+ -> CO2 + isobutyraldehyde  (cytosol)
   Genes: Q9P7P6 or Q92345 or Q9Y7M1 or Q09737 or O42873
   Evidence: PMID 12902239

3. aldehyde dehydrogenase (isobutyl alcohol, NAD) (r_0182), EC 1.1.1.-, 1.1.1.1, 1.1.1.284
   H+ + isobutyraldehyde + NADH -> isobutanol + NAD  (cytosol)
   Genes: P78870 or O94564 or Q9P6I8 or O42909 or O74822 or Q9P7F4 or Q9C0Y6 or O74540 or P36624 or Q10488 or P00332 or O74489
   Evidence: PMID 12702265

4. alcohol acetyltransferase (isobutyl alcohol) (r_0161), EC 2.3.1.84
   acetyl-CoA + isobutanol -> CoA + isobutyl acetate  (cytosol)
   Genes: Q09710
   Evidence: PMID 12957907

5. isobutyl acetate-hydrolyzing esterase (r_0657), EC 3.1.-.-
   H2O + isobutyl acetate -> acetate + H+ + isobutanol  (cytosol)
   Genes: O74648
   Evidence: PMID 10855721

6. aldehyde dehydrogenase (isobutyl alcohol, NADP) (r_0184), EC 1.1.1.2
   H+ + isobutyraldehyde + NADPH -> isobutanol + NADP(+)  (cytosol)
   Genes: O74540 or P78870 or O94564 or Q9P6I8 or O42909 or O74822 or Q9C0Y6 or Q9P7F4 or P36624 or Q10488 or P00332 or O74489
   Evidence: PMID 11742541, 12423374

7. 3-methyl-2-oxopentanoate decarboxylase (r_0064), EC 4.1.1.-, 4.1.1.1, 4.1.1.43, 4.1.1.74
   (S)-3-methyl-2-oxopentanoate + H+ -> 2-methylbutanal + CO2  (cytosol)
   Genes: Q9P7P6 or Q92345 or Q9Y7M1 or Q09737 or O42873
   Evidence: PMID 12902239

8. aldehyde dehydrogenase (2-methylbutanol, NAD) (r_0166), EC 1.1.1.-, 1.1.1.1, 1.1.1.284
   2-methylbutanal + H+ + NADH -> 2-methylbutanol + NAD  (cytosol)
   Genes: P78870 or O94564 or Q9P6I8 or O42909 or O74822 or Q9P7F4 or Q9C0Y6 or O74540 or P36624 or Q10488 or P00332 or O74489
   Evidence: PMID 12702265

9. alcohol acetyltransferase (2-methylbutanol) (r_0158), EC 2.3.1.84
   2-methylbutanol + acetyl-CoA -> 2-methylbutyl acetate + CoA  (cytosol)
   Genes: Q09710
   Evidence: PMID 12957907

10. aldehyde dehydrogenase (2-methylbutanol, NADP) (r_0168), EC 1.1.1.-, 1.1.1.2
   2-methylbutanal + H+ + NADPH -> 2-methylbutanol + NADP(+)  (cytosol)
   Genes: O13848 or Q09923 or O59826 or O94521 or O14295 or O14088 or Q9USV2 or O74540 or P78870 or O94564 or Q9P6I8 or O42909 or O74822 or Q9C0Y6 or Q9P7F4 or P36624 or Q10494 or O42888 or Q10488 or P00332 or O74489 or G2TRN6 or O94315 or Q9P7U2 or Q9C1X5 or O14125
   Evidence: PMID 12210903, 12423374

11. 4-methyl-2-oxopentanoate decarboxylase (r_0072), EC 4.1.1.-
   4-methyl-2-oxopentanoate + H+ -> 3-methylbutanal + CO2  (cytosol)
   Genes: Q9P7P6 or Q92345 or Q09737 or Q9Y7M1 or O42873
   Evidence: PMID 12902239
   Note: MetaNetX ID curated (PR #220)

12. aldehyde dehydrogenase (isoamyl alcohol, NAD) (r_0179), EC 1.1.1.-, 1.1.1.1, 1.1.1.284
   3-methylbutanal + H+ + NADH -> isoamylol + NAD  (cytosol)
   Genes: P78870 or O94564 or Q9P6I8 or O42909 or O74822 or Q9P7F4 or Q9C0Y6 or O74540 or P36624 or Q10488 or P00332 or O74489
   Evidence: PMID 12702265
   Note: MetaNetX ID curated (PR #220)

13. alcohol acetyltransferase (isoamyl alcohol) (r_0160), EC 2.3.1.84
   acetyl-CoA + isoamylol -> CoA + isoamyl acetate  (cytosol)
   Genes: Q09710
   Evidence: PMID 12957907

14. isoamyl acetate-hydrolyzing esterase (r_0656), EC 3.1.-.-
   H2O + isoamyl acetate -> acetate + H+ + isoamylol  (cytosol)
   Genes: O74648
   Evidence: PMID 10855721

15. aldehyde dehydrogenase (isoamyl alcohol, NADP) (r_0181), EC 1.1.1.2
   3-methylbutanal + H+ + NADPH -> isoamylol + NADP(+)  (cytosol)
   Genes: O74540 or P78870 or O94564 or Q9P6I8 or O42909 or O74822 or Q9C0Y6 or Q9P7F4 or P36624 or Q10488 or P00332 or O74489
   Evidence: PMID 11742541, 12423374
   Note: MetaNetX ID curated (PR #220)

16. alcohol acetyltransferase (phenylethanol alcohol) (r_0162), EC 2.3.1.84
   2-phenylethanol + acetyl-CoA -> CoA + phenethyl acetate  (cytosol)
   Genes: Q09710
   Evidence: PMID 12957907

17. aldehyde dehydrogenase (2-methylbutanol, NAD) (r_0167), EC 1.1.1.1
   2-methylbutanal + H+ + NADH -> 2-methylbutanol + NAD  (mitochondrion)
   Genes: Q09669 or P78870 or O94564 or Q9P6I8 or O42909 or O74822 or Q9P7F4 or Q9C0Y6 or O74540 or P36624 or Q10488 or P00332 or O74489
   Evidence: PMID 12499363

18. aldehyde dehydrogenase (isoamyl alcohol, NAD) (r_0180), EC 1.1.1.1
   3-methylbutanal + H+ + NADH -> isoamylol + NAD  (mitochondrion)
   Genes: Q09669 or P78870 or O94564 or Q9P6I8 or O42909 or O74822 or Q9P7F4 or Q9C0Y6 or O74540 or P36624 or Q10488 or P00332 or O74489
   Evidence: PMID 12499363
   Note: MetaNetX ID curated (PR #220)

19. aldehyde dehydrogenase (isobutyl alcohol, NAD) (r_0183), EC 1.1.1.1
   H+ + isobutyraldehyde + NADH -> isobutanol + NAD  (mitochondrion)
   Genes: Q09669 or P78870 or O94564 or Q9P6I8 or O42909 or O74822 or Q9P7F4 or Q9C0Y6 or O74540 or P36624 or Q10488 or P00332 or O74489
   Evidence: PMID 12499363

20. alcohol acetyltransferase (ethanol) (r_0159), EC 2.3.1.84
   acetyl-CoA + ethanol -> CoA + ethyl acetate  (cytosol)
   Genes: Q09710
   Evidence: PMID 12957907

21. ethyl acetate-hydrolyzing esterase (r_0369), EC 3.1.-.-
   ethyl acetate + H2O -> acetate + ethanol + H+  (cytosol)
   Genes: O74648
   Evidence: PMID 10855721